521095.6 (emmamglass/ProbioticsAndWomensHealth): Alanine, aspartate and glutamate metabolism
Organism: Lancefieldella parvula DSM 20469
9 reactions and 15 genes.
The model file names no subsystems; reactions are grouped by the subsystem or pathway that their identifiers have in BiGG, VMH, KEGG or MetaCyc, so a group may be only a fragment of its pathway.
The model names genes by KEGG entries, such as apv:Apar_0428. These are probably homologs, not this organism's own genes.

- 1-Pyrroline-5-carboxylate + 2 H2O + NAD ⇌ NADH + L-Glutamate + H+ in the cytosol. (S)-1-Pyrroline-5-Carboxylate:Nad+ Oxidoreductase (EC 1.5.1.12), no gene assigned.
- ATP + NH3 + L-Glutamate → ADP + Phosphate + L-Glutamine + H+ in the cytosol. Glutamate-Ammonia Ligase (EC 6.3.1.2), encoded by apv:Apar_0428 or apv:Apar_1105.
- NADP + 2 L-Glutamate ⇌ NADPH + 2-Oxoglutarate + L-Glutamine + H+ in the cytosol. GOGAT (EC 1.4.1.13), encoded by leo:AMK43_04810 or pru:PRU_0699 or apv:Apar_0337.
- H2O + NADP + L-Glutamate ⇌ NADPH + NH3 + 2-Oxoglutarate + H+ in the cytosol. Glutamate Dehydrogenase 2 (EC 1.4.1.3, 1.4.1.4), encoded by leo:AMK43_04810 or apv:Apar_0610 or pru:PRU_0699 or apv:Apar_0337.
- 2-Oxoglutarate + L-Aspartate ⇌ L-Glutamate + Oxaloacetate in the cytosol. 2-oxoglutarate-glutamate aminotransferase (EC 2.6.1.1), encoded by apv:Apar_0108.
- L-Glutamine + D-fructose-6-phosphate ⇌ L-Glutamate + D-Glucosamine phosphate in the cytosol. Glucosamine--Fructose-6-Phosphate Aminotransferase (Isomerizing) (EC 2.6.1.16), encoded by apv:Apar_0208 or lfb:C1X05_09295.
- H2O + L-Glutamine → NH3 + L-Glutamate in the cytosol. GLUN (EC 3.5.1.2, 3.5.1.38, 6.3.5.4), encoded by apv:Apar_0612 or haxi:HAALTHF_04080n or apv:Apar_0613 or rha:RHA1_ro06842.
- L-Asparagine + H2O → NH3 + L-Aspartate in the cytosol. ASNN (EC 3.5.1.1, 3.5.1.38), encoded by apv:Apar_0303.
- ATP + NH3 + L-Aspartate → PPi + AMP + 2 H+ + L-Asparagine in the cytosol. L-Aspartate:ammonia ligase (AMP-forming) (EC 6.3.1.1, 6.3.5.4), encoded by apv:Apar_0084.